Starch and sucrose metabolism in Ruminococcus flavefaciens
Subsystem of . (ModelSEED/MicrobiomeNotebooks), a genome-scale metabolic model of Ruminococcus flavefaciens. It holds 7 reactions and 10 genes.
The model file names no subsystems; reactions are grouped by the subsystem or pathway that their identifiers have in BiGG, VMH, KEGG or MetaCyc, so a group may be only a fragment of its pathway.

reaction | equation | compartment | EC | gene rule | PMID
maltose glucohydrolase | H2O + Maltose => 2 D-Glucose | cytosol | 3.2.1.20 | KAAOMA_03805 or KAAOMA_18605 | -
Amylomaltase (maltotetraose) | Maltose + Maltotetraose <=> D-Glucose + Maltopentaose | cytosol | 2.4.1.25, 2.4.1.8, 3.2.1.20 | KAAOMA_02850 | -
Amylomaltase (maltopentaose) | Maltose + Maltopentaose <=> D-Glucose + Maltohexaose | cytosol | 2.4.1.25, 2.4.1.8, 3.2.1.20 | KAAOMA_02850 | -
Amylomaltase (maltotriose) | Maltose + Amylotriose <=> D-Glucose + Maltotetraose | cytosol | 2.4.1.25, 2.4.1.8, 3.2.1.20 | KAAOMA_02850 | -
cellobiose:phosphate alpha-D-glucosyltransferase | Phosphate + CELB <=> D-Glucose + Glucose-1-phosphate | cytosol | 2.4.1.20 | KAAOMA_02875 | -
ATP:alpha-D-glucose-1-phosphate adenylyltransferase | ATP + Glucose-1-phosphate => PPi + ADPglucose | cytosol | 2.7.7.27 | KAAOMA_20515 and KAAOMA_20520 | -
cellobiose glucohydrolase | H2O + CELB => 2 D-Glucose | cytosol | 3.2.1.21, 3.2.1.74 | KAAOMA_04705 or KAAOMA_09275 or KAAOMA_14230 or KAAOMA_18300 | -

Genes: KAAOMA_03805, KAAOMA_18605, KAAOMA_02850, KAAOMA_20515, KAAOMA_20520, KAAOMA_04705, KAAOMA_09275, KAAOMA_14230, KAAOMA_18300, KAAOMA_02875